One subsystem of Clostridium ljungdahlii DSM 13528 (matthiaskoenig/cy3sbml), a genome-scale metabolic model of Clostridium ljungdahlii DSM 13528: 3 reactions and 2 genes.

- L-Arginine + H+ → Agmatine + CO2 in the cytosol. Arginine decarboxylase (EC 4.1.1.19), encoded by CLJU_RS00675 or CLJU_RS16870.
- H+ + L-Lysine → 1,5-Diaminopentane + CO2 in the cytosol. Lysine decarboxylase (EC 4.1.1.18), encoded by CLJU_RS16870 or CLJU_RS00675.
- H+ + Ornithine → CO2 + Putrescine in the cytosol. Ornithine Decarboxylase (EC 4.1.1.17), encoded by CLJU_RS16870 or CLJU_RS00675.

Subsystem: Arginine and proline metabolism